One subsystem of AGORA2 Escherichia coli 93 001, a genome-scale metabolic model of Escherichia coli 93 001, version 2.01: 17 reactions and 25 genes.

- 5-amino-1-(5-phospho-D-ribosyl)imidazole-4-carboxylate + H+ => 5-amino-1-(5-phospho-D-ribosyl)imidazole + CO2 in the cytosol. 5aizc decarboxylase (EC 4.1.1.21), encoded by (EC93001_RS04295 and EC93001_RS04300) or EC93001_RS04295 or EC93001_RS04300. MetaNetX MNXR81638.
- 5-Hydroxyisourate + H2O <=> 5-Hydroxy-2-oxo-4-ureido-2,5-dihydro-1H-imidazole-5-carboxylate + H+ in the cytosol. 5-Hydroxyisourate amidohydrolase, encoded by EC93001_RS08675 or WP_000126564.1.
- Adenosine + H2O + H+ => Inosine + Ammonium in the cytosol. Adenosine Deaminase (EC 3.5.4.4), encoded by EC93001_RS13105 or WP_000567512.1. Rhea 24411; KEGG R01560; MetaNetX MNXR95432.
- Inosine + phosphate <=> Hypoxanthine + alpha-D-Ribose 1-phosphate in the cytosol. Purine-Nucleoside Phosphorylase (Inosine) (EC 2.4.2.1, 2.4.2.15), encoded by EC93001_RS01125 or WP_000224877.1. Rhea 27649; KEGG R01863; MetaNetX MNXR103347.
- Deoxyinosine + phosphate <=> 2-Deoxy-D-ribose 1-phosphate + Hypoxanthine in the cytosol. Purine-Nucleoside Phosphorylase (Deoxyinosine) (EC 2.4.2.1, 2.4.2.4), encoded by EC93001_RS01125 or WP_000224877.1. Rhea 27753; KEGG R02748; MetaNetX MNXR103348.
- 2-deoxyadenosine + phosphate <=> 2-Deoxy-D-ribose 1-phosphate + Adenine in the cytosol. Purine-Nucleoside Phosphorylase (Deoxyadenosine) (EC 2.4.2.1), encoded by EC93001_RS01125 or WP_000224877.1. Rhea 27745; KEGG R02557; MetaNetX MNXR103344.
- Deoxyguanosine + phosphate <=> 2-Deoxy-D-ribose 1-phosphate + Guanine in the cytosol. Purine-Nucleoside Phosphorylase (Deoxyguanosine) (EC 2.4.2.1, 2.4.2.4), encoded by EC93001_RS01125 or WP_000224877.1. Rhea 27741; KEGG R01969; MetaNetX MNXR103346.
- Guanine + H2O + H+ => Ammonium + Xanthine in the cytosol. Guanine Deaminase (EC 3.5.4.3), encoded by (WP_010917852.1 or EC93001_RS20515) or (WP_000567512.1 or EC93001_RS13105). Rhea 14668; KEGG R01676; MetaNetX MNXR100464.
- Diphosphate + Xanthosine 5-phosphate <=> 5-Phospho-alpha-D-ribose 1-diphosphate + Xanthine in the cytosol. Xanthine phosphoribosyltransferase, reversible (EC 2.4.2.22, 2.4.2.8), encoded by EC93001_RS01885 or EC93001_RS02640 or WP_001291990.1. MetaNetX MNXR70076.
- H2O + NAD+ + Xanthine => H+ + NADH + Urate in the cytosol. Xanthine:NAD+ Oxidoreductase (EC 1.17.1.4), encoded by EC93001_RS02925 or (EC93001_RS20435 and EC93001_RS20440 and EC93001_RS20430). MetaNetX MNXR5348.
- Guanosine + phosphate <=> Guanine + alpha-D-Ribose 1-phosphate in the cytosol. Purine-Nucleoside Phosphorylase (Guanosine) (EC 2.4.2.1, 2.4.2.15), encoded by EC93001_RS01125 or WP_000224877.1. Rhea 13236; KEGG R02147; MetaNetX MNXR103345.
- Nebularine + phosphate <=> Purine + alpha-D-Ribose 1-phosphate in the cytosol. Purine nucleoside:orthophosphate ribosyltransferase, encoded by WP_000224877.1.
- Adenosine + H2O => Adenine + D-ribose in the cytosol. adenosine hydrolase (EC 3.2.2.8), encoded by EC93001_RS01385 or EC93001_RS16670. MetaNetX MNXR68287.
- Allantoin + H2O => allantoate + H+ in the cytosol. allantoinase (EC 3.5.2.5), encoded by EC93001_RS04245 or WP_000006883.1 or EC93001_RS31340 or WP_000263694.1. MetaNetX MNXR81659.
- H2O + IMP => Inosine + phosphate in the cytosol. 5-Nucleotidase (IMP) (EC 3.1.3.5, 3.1.3.99), encoded by EC93001_RS04050. Rhea 27721; KEGG R01126; MetaNetX MNXR102030.
- NAD+ + (-)-Ureidoglycolate => H+ + NADH + Oxalureate in the cytosol. ureidoglycolate dehydrogenase (EC 1.1.1.154), encoded by EC93001_RS04270 or EC93001_RS04270. MetaNetX MNXR5296.
- NADP+ + (-)-Ureidoglycolate <=> H+ + NADPH + Oxalureate in the cytosol. (S)-urdglyc[c]:nad[c]P+ oxidoreductase (EC 1.1.1.154), encoded by EC93001_RS04270 or EC93001_RS04270. MetaNetX MNXR6856.

Genes: EC93001_RS04295, EC93001_RS04300, EC93001_RS08675, WP_000126564.1, EC93001_RS13105, WP_000567512.1, EC93001_RS01385, EC93001_RS16670, EC93001_RS04245, WP_000006883.1, EC93001_RS31340, WP_000263694.1, WP_010917852.1, EC93001_RS20515, EC93001_RS04050, WP_000224877.1, EC93001_RS01125, EC93001_RS04270, EC93001_RS01885, EC93001_RS02640, WP_001291990.1, EC93001_RS02925, EC93001_RS20435, EC93001_RS20440, EC93001_RS20430

Subsystem: Purine catabolism